Membrane Lipid Metabolism in an organism or community that the file does not name
Subsystem of SRR9220302.asm1 (Gibbons-Lab/2021_microbiome_course_data), a genome-scale metabolic model of an organism or community that the file does not name. It holds 34 reactions and 4 genes.
The model file names no subsystems; reactions are grouped by the subsystem or pathway that their identifiers have in BiGG, VMH, KEGG or MetaCyc, so a group may be only a fragment of its pathway.

- Acetyl-CoA + Hexanoyl-CoA (n-C6:0CoA) <-> 3-Oxooctanoyl-CoA + Coenzyme A in the cytosol. Acetyl-CoA C-acyltransferase (hexanoyl-CoA) (r) (EC 2.3.1.9), no gene assigned.
- 3-Oxooctanoyl-CoA + H+ + Nicotinamide adenine dinucleotide - reduced <-> (S)-3-Hydroxyoctanoyl-CoA + Nicotinamide adenine dinucleotide in the cytosol. 3-hydroxyacyl-CoA dehydrogenase (3-oxooctanoyl-CoA) (EC 1.1.1.211, 1.1.1.35), encoded by k141_42_72.
- (S)-3-Hydroxyoctanoyl-CoA <-> H2O + Trans-Oct-2-enoyl-CoA in the cytosol. 3-hydroxyacyl-CoA dehydratase (3-hydroxyoctanoyl-CoA) (EC 4.2.1.17, 4.2.1.74), encoded by k141_42_72.
- Flavin adenine dinucleotide oxidized + Octanoyl-CoA (n-C8:0CoA) <-> Flavin adenine dinucleotide reduced + Trans-Oct-2-enoyl-CoA in the cytosol. Acyl-CoA dehydrogenase (octanoyl-CoA) (EC 1.3.3.6, 1.3.8.7, 1.3.8.8, 1.3.99.-, 1.3.99.3), no gene assigned.
- (S)-3-Hydroxyoctanoyl-CoA + Nicotinamide adenine dinucleotide -> 3-Oxooctanoyl-CoA + H+ + Nicotinamide adenine dinucleotide - reduced in the cytosol. 3-hydroxyacyl-CoA dehydrogenase (3-oxooctanoyl-CoA) (EC 1.1.1.211, 1.1.1.35), encoded by k141_42_72.
- Acetyl-CoA + ATP + Bicarbonate -> ADP + H+ + Malonyl CoA + Phosphate in the cytosol. Acetyl-CoA carboxylase (EC 6.4.1.2), encoded by k141_18_12 or k141_18_13 or (k141_18_12 and k141_18_13).
- Acyl carrier protein + Malonyl CoA <-> Coenzyme A + Malonyl-[acyl-carrier protein] in the cytosol. Malonyl-CoA-ACP transacylase (EC 2.3.1.-, 2.3.1.0, 2.3.1.39, 2.3.1.85, 2.3.1.86), encoded by k141_18_11.
- Decanoyl-CoA (n-C10:0CoA) + Flavin adenine dinucleotide oxidized <-> Trans-Dec-2-enoyl-CoA + Flavin adenine dinucleotide reduced in the cytosol. Acyl-CoA dehydrogenase (decanoyl-CoA) (EC 1.3.99.3), no gene assigned.
- (S)-3-Hydroxydecanoyl-CoA <-> Trans-Dec-2-enoyl-CoA + H2O in the cytosol. 3-hydroxyacyl-CoA dehydratase (3-hydroxydecanoyl-CoA) (EC 4.2.1.17, 4.2.1.74), encoded by k141_42_72.
- Tetradecenoyl-CoA (n-C14:1CoA) <-> Trans-Tetradec-2-enoyl-CoA in the cytosol. 3-cis-2-trans-enoyl-CoA isomerase (EC 5.3.3.8), encoded by k141_42_72.
- (S)-3-Hydroxytetradecanoyl-CoA <-> H2O + Trans-Tetradec-2-enoyl-CoA in the cytosol. 3-hydroxyacyl-CoA dehydratase (3-hydroxytetradecanoyl-CoA) (EC 4.2.1.17, 4.2.1.74), encoded by k141_42_72.
- Hexadecenoyl-CoA (n-C16:1CoA) <-> Trans-Hexadec-2-enoyl-CoA in the cytosol. 3-cis-2-trans-enoyl-CoA isomerase (EC 5.3.3.8), encoded by k141_42_72.
- (S)-3-Hydroxyhexadecanoyl-CoA <-> H2O + Trans-Hexadec-2-enoyl-CoA in the cytosol. 3-hydroxyacyl-CoA dehydratase (3-hydroxyhexadecanoyl-CoA) (EC 4.2.1.17, 4.2.1.74), encoded by k141_42_72.
- Octadecenoyl-CoA (n-C18:1CoA) <-> Trans-Octadec-2-enoyl-CoA in the cytosol. 3-cis-2-trans-enoyl-CoA isomerase (EC 5.3.3.8), encoded by k141_42_72.
- (S)-3-Hydroxyoctadecanoyl-CoA <-> H2O + Trans-Octadec-2-enoyl-CoA in the cytosol. 3-hydroxyacyl-CoA dehydratase (3-hydroxyoctadecanoyl-CoA) (EC 4.2.1.134, 4.2.1.17), encoded by k141_42_72.
- 3-Ocopentanoyl-CoA + H+ + Nicotinamide adenine dinucleotide - reduced <-> 3-Hydroxypentoyl-CoA + Nicotinamide adenine dinucleotide in the cytosol. 3-hydroxyacyl-CoA dehydrogenase (3-hydroxyacyl-CoA dehydrogenase (3-oxovaleryl-CoA)), encoded by k141_42_72.
- 3-Hydroxypentoyl-CoA <-> H2O + Pent-2-enoyl-CoA in the cytosol. 3-hydroxyacyl-CoA dehydratase (3-hydroxypentanoyl-CoA), encoded by k141_42_72.
- (S)-3-Hydroxybutanoyl-CoA <-> Crotonoyl-CoA + H2O in the cytosol. 3-hydroxyacyl-CoA dehydratase (3-hydroxybutanoyl-CoA) (EC 4.2.1.150, 4.2.1.17, 4.2.1.55), encoded by k141_42_72.
- (S)-3-Hydroxyhexanoyl-CoA <-> H2O + Trans-Hex-2-enoyl-CoA in the cytosol. 3-hydroxyacyl-CoA dehydratase (3-hydroxyhexanoyl-CoA) (EC 4.2.1.17, 4.2.1.74), encoded by k141_42_72.
- (S)-3-Hydroxydodecanoyl-CoA <-> Trans-Dodec-2-enoyl-CoA + H2O in the cytosol. 3-hydroxyacyl-CoA dehydratase (3-hydroxydodecanoyl-CoA) (EC 4.2.1.17, 4.2.1.74), encoded by k141_42_72.
- Acetoacetyl-CoA + H+ + Nicotinamide adenine dinucleotide - reduced <-> (S)-3-Hydroxybutanoyl-CoA + Nicotinamide adenine dinucleotide in the cytosol. 3-hydroxyacyl-CoA dehydrogenase (acetoacetyl-CoA) (EC 1.1.1.35), encoded by k141_42_72.
- (S)-3-Hydroxybutanoyl-CoA + Nicotinamide adenine dinucleotide -> Acetoacetyl-CoA + H+ + Nicotinamide adenine dinucleotide - reduced in the cytosol. 3-hydroxyacyl-CoA dehydrogenase (acetoacetyl-CoA) (EC 1.1.1.35), encoded by k141_42_72.
- 3-Oxohexanoyl-CoA + H+ + Nicotinamide adenine dinucleotide - reduced <-> (S)-3-Hydroxyhexanoyl-CoA + Nicotinamide adenine dinucleotide in the cytosol. 3-hydroxyacyl-CoA dehydrogenase (3-oxohexanoyl-CoA) (EC 1.1.1.211, 1.1.1.35), encoded by k141_42_72.
- (S)-3-Hydroxyhexanoyl-CoA + Nicotinamide adenine dinucleotide -> 3-Oxohexanoyl-CoA + H+ + Nicotinamide adenine dinucleotide - reduced in the cytosol. 3-hydroxyacyl-CoA dehydrogenase (3-oxohexanoyl-CoA) (EC 1.1.1.211, 1.1.1.35), encoded by k141_42_72.
- 3-Oxodecanoyl-CoA + H+ + Nicotinamide adenine dinucleotide - reduced <-> (S)-3-Hydroxydecanoyl-CoA + Nicotinamide adenine dinucleotide in the cytosol. 3-hydroxyacyl-CoA dehydrogenase (3-oxodecanoyl-CoA) (EC 1.1.1.211, 1.1.1.35), encoded by k141_42_72.
- (S)-3-Hydroxydecanoyl-CoA + Nicotinamide adenine dinucleotide -> 3-Oxodecanoyl-CoA + H+ + Nicotinamide adenine dinucleotide - reduced in the cytosol. 3-hydroxyacyl-CoA dehydrogenase (3-oxodecanoyl-CoA) (EC 1.1.1.211, 1.1.1.35), encoded by k141_42_72.
- 3-Oxododecanoyl-CoA + H+ + Nicotinamide adenine dinucleotide - reduced <-> (S)-3-Hydroxydodecanoyl-CoA + Nicotinamide adenine dinucleotide in the cytosol. 3-hydroxyacyl-CoA dehydrogenase (3-oxododecanoyl-CoA) (EC 1.1.1.211, 1.1.1.35), encoded by k141_42_72.
- (S)-3-Hydroxydodecanoyl-CoA + Nicotinamide adenine dinucleotide -> 3-Oxododecanoyl-CoA + H+ + Nicotinamide adenine dinucleotide - reduced in the cytosol. 3-hydroxyacyl-CoA dehydrogenase (3-oxododecanoyl-CoA) (EC 1.1.1.211, 1.1.1.35), encoded by k141_42_72.
- 3-Oxotetradecanoyl-CoA + H+ + Nicotinamide adenine dinucleotide - reduced <-> (S)-3-Hydroxytetradecanoyl-CoA + Nicotinamide adenine dinucleotide in the cytosol. 3-hydroxyacyl-CoA dehydrogenase (3-oxotetradecanoyl-CoA) (EC 1.1.1.211, 1.1.1.35), encoded by k141_42_72.
- (S)-3-Hydroxytetradecanoyl-CoA + Nicotinamide adenine dinucleotide -> 3-Oxotetradecanoyl-CoA + H+ + Nicotinamide adenine dinucleotide - reduced in the cytosol. 3-hydroxyacyl-CoA dehydrogenase (3-oxotetradecanoyl-CoA) (EC 1.1.1.211, 1.1.1.35), encoded by k141_42_72.
- 3-Oxohexadecanoyl-CoA + H+ + Nicotinamide adenine dinucleotide - reduced <-> (S)-3-Hydroxyhexadecanoyl-CoA + Nicotinamide adenine dinucleotide in the cytosol. 3-hydroxyacyl-CoA dehydrogenase (3-oxohexadecanoyl-CoA) (EC 1.1.1.211, 1.1.1.35), encoded by k141_42_72.
- (S)-3-Hydroxyhexadecanoyl-CoA + Nicotinamide adenine dinucleotide -> 3-Oxohexadecanoyl-CoA + H+ + Nicotinamide adenine dinucleotide - reduced in the cytosol. 3-hydroxyacyl-CoA dehydrogenase (3-oxohexadecanoyl-CoA) (EC 1.1.1.211, 1.1.1.35), encoded by k141_42_72.
- 3-Oxooctadecanoyl-CoA + H+ + Nicotinamide adenine dinucleotide - reduced <-> (S)-3-Hydroxyoctadecanoyl-CoA + Nicotinamide adenine dinucleotide in the cytosol. 3-hydroxyacyl-CoA dehydrogenase (3-oxooctadecanoyl-CoA), peroxisomal (EC 1.1.1.35), encoded by k141_42_72.
- (S)-3-Hydroxyoctadecanoyl-CoA + Nicotinamide adenine dinucleotide -> 3-Oxooctadecanoyl-CoA + H+ + Nicotinamide adenine dinucleotide - reduced in the cytosol. 3-hydroxyacyl-CoA dehydrogenase (3-oxooctadecanoyl-CoA) (EC 1.1.1.35), encoded by k141_42_72.